Cardiolipin Biosynthesis CL(16:0/18:1(9Z)/16:0/20:3(11Z,14Z,17Z)) (SMP0637064)

Organism: Rattus norvegicus
Category: Metabolite Pathway / Metabolic
Propagated by homology from SMP0206190

Summary
Cardiolipin (CL) is an important component of the inner mitochondrial membrane where it constitutes about 20% of the total lipid composition. It is essential for the optimal function of numerous enzymes that are involved in mitochondrial energy metabolism (Wikipedia). Cardiolipin biosynthesis occurs mainly in the mitochondria, but there also exists an alternative synthesis route for CDP-diacylglycerol that takes place in the endoplasmic reticulum. This second route may supplement this pathway. All membrane-localized enzymes are coloured dark green in the image. First, dihydroxyacetone phosphate (or glycerone phosphate) from glycolysis is used by the cytosolic enzyme glycerol-3-phosphate dehydrogenase [NAD(+)] to synthesize sn-glycerol 3-phosphate. Second, the mitochondrial outer membrane enzyme glycerol-3-phosphate acyltransferase esterifies an acyl-group to the sn-1 position of sn-glycerol 3-phosphate to form 1-acyl-sn-glycerol 3-phosphate (lysophosphatidic acid or LPA). Third, the enzyme 1-acyl-sn-glycerol-3-phosphate acyltransferase converts LPA into phosphatidic acid (PA or 1,2-diacyl-sn-glycerol 3-phosphate) by esterifying an acyl-group to the sn-2 position of the glycerol backbone. PA is then transferred to the inner mitochondrial membrane to continue cardiolipin synthesis. Fourth, magnesium-dependent phosphatidate cytidylyltransferase catalyzes the conversion of PA into CDP-diacylglycerol. Fifth, CDP-diacylglycerol--glycerol-3-phosphate 3-phosphatidyltransferase synthesizes phosphatidylglycerophosphate (PGP). Sixth, phosphatidylglycerophosphatase and protein-tyrosine phosphatase dephosphorylates PGP to form phosphatidylglycerol (PG). Last, cardiolipin synthase catalyzes the synthesis of cardiolipin by transferring a phosphatidyl group from a second CDP-diacylglycerol to PG. It requires a divalent metal cation cofactor.

References
PMID 15057822, PMID 22673903, PMID 15489334, PMID 15632090